iTO977 (Fxe/biomodels): Reactions with no subsystem (part 4 of 4)
Organism: Saccharomyces cerevisiae S288C
999 reactions and 806 genes.

- ATP + NH3 + deamido-NAD(+) -> AMP + NAD(+) + diphosphate in the C_3. Glutamine-dependent NAD(+) synthetase, encoded by QNS1.
- 4-aminobutanal + NAD(+) -> NADH + gamma-aminobutyrate in the C_3. Aldehyde dehydrogenase, mitochondrial 1, no gene assigned.
- NAD(+) + CoA + pyruvate -> CO2 + NADH + acetyl-CoA in the C_3. pyruvate dehydrogenase, encoded by (((PDB1 and PDA1) and LPD1) and PDX1) and LAT1.
- acetyl-CoA + oxaloacetate -> citrate + CoA in the C_3. Citrate synthase, mitochondrial, encoded by CIT1 or CIT3.
- citrate <-> isocitrate in the C_3. Aconitate hydratase, mitochondrial, encoded by ACO2 or ACO1.
- (R)-3-methyl-2-oxobutanoate + acetyl-CoA -> 2-isopropylmalate + CoA in the C_3. 2-isopropylmalate synthase, encoded by LEU4.
- NAD(+) + malate <-> NADH + oxaloacetate in the C_3. Malate dehydrogenase, mitochondrial, encoded by MDH1.
- ATP + NAD(+) -> ADP + NADP(+) in the C_3. NADH kinase POS5, mitochondrial, encoded by (YEF1 or UTR1) or POS5.
- 3-oxodecanoyl-[acp] + NADPH <-> (R)-3-hydroxydecanoyl-[acp] + NADP(+) in the C_3. Mitochondrial 3-oxoacyl-[acyl-carrier-protein] reductase, encoded by OAR1.
- (R)-3-hydroxydecanoyl-[acp] -> trans-dec-2-enoyl-[acp] in the C_3. 3-hydroxyacyl-thioester dehydratase, encoded by HTD2.
- 3-oxododecanoyl-[acp] + NADPH <-> (R)-3-hydroxydodecanoyl-[acp] + NADP(+) in the C_3. Mitochondrial 3-oxoacyl-[acyl-carrier-protein] reductase, encoded by OAR1.
- (R)-3-hydroxydodecanoyl-[acp] -> trans-dodec-2-enoyl-[acp] in the C_3. 3-hydroxyacyl-thioester dehydratase, encoded by HTD2.
- 3-oxotetradecanoyl-[acp] + NADPH <-> (R)-3-hydroxytetradecanoyl-[acp] + NADP(+) in the C_3. Mitochondrial 3-oxoacyl-[acyl-carrier-protein] reductase, encoded by OAR1.
- (R)-3-hydroxytetradecanoyl-[acp] -> trans-tetradec-2-enoyl-[acp] in the C_3. 3-hydroxyacyl-thioester dehydratase, encoded by HTD2.
- NADPH + acetoacetyl-[acp] <-> (R)-3-hydroxybutanoyl-[acp] + NADP(+) in the C_3. Mitochondrial 3-oxoacyl-[acyl-carrier-protein] reductase, encoded by OAR1.
- (R)-3-hydroxybutanoyl-[acp] -> trans-but-2-enoyl-[acp] in the C_3. 3-hydroxyacyl-thioester dehydratase, encoded by HTD2.
- 3-oxohexanoyl-[acp] + NADPH <-> (R)-3-hydroxyhexanoyl-[acp] + NADP(+) in the C_3. Mitochondrial 3-oxoacyl-[acyl-carrier-protein] reductase, encoded by OAR1.
- (R)-3-hydroxyhexanoyl-[acp] -> trans-hex-2-enoyl-[acp] in the C_3. 3-hydroxyacyl-thioester dehydratase, encoded by HTD2.
- 3-oxooctanoyl-[acp] + NADPH <-> (R)-3-hydroxyoctanoyl-[acp] + NADP(+) in the C_3. Mitochondrial 3-oxoacyl-[acyl-carrier-protein] reductase, encoded by OAR1.
- (R)-3-hydroxyoctanoyl-[acp] -> trans-oct-2-enoyl-[acp] in the C_3. 3-hydroxyacyl-thioester dehydratase, encoded by HTD2.
- 3-oxostearoyl-[acp] + NADPH <-> 3-hydroxyoctadecanoyl-[acp] + NADP(+) in the C_3. Mitochondrial 3-oxoacyl-[acyl-carrier-protein] reductase, encoded by OAR1.
- 3-hydroxyoctadecanoyl-[acp] -> trans-octadec-2-enoyl-[acp] in the C_3. 3-hydroxyacyl-thioester dehydratase, encoded by HTD2.
- 3-oxohexadecanoyl-[acp] + NADPH <-> (R)-3-hydroxypalmitoyl-[acp] + NADP(+) in the C_3. Mitochondrial 3-oxoacyl-[acyl-carrier-protein] reductase, encoded by OAR1.
- (R)-3-hydroxypalmitoyl-[acp] -> trans-hexadec-2-enoyl-[acp] in the C_3. 3-hydroxyacyl-thioester dehydratase, encoded by HTD2.
- (S)-lactaldehyde + NAD(+) <-> (S)-lactate + NADH in the C_3. Aldehyde dehydrogenase 5, mitochondrial, encoded by ALD5.
- (S)-lactate + 2 ferricytochrome c -> 2 ferrocytochrome c + pyruvate in the C_3. Cytochrome b2, mitochondrial, encoded by CYB2.
- Hydrogen peroxide + 2 ferrocytochrome c -> 2 ferricytochrome c in the C_3. Ferrocytochrome-c:hydrogen-peroxide oxidoreductase, encoded by CYC1 and CCP1.
- (R)-lactate + 2 ferricytochrome c -> 2 ferrocytochrome c + pyruvate in the C_3. D-lactate dehydrogenase [cytochrome] 1, mitochondrial, encoded by DLD1.
- Ubiquinone-6 + 2 ferrocytochrome c -> Ubiquinol-6 + 2 ferricytochrome c in the C_3. Ubiquinol:ferricytochrome-c oxidoreductase, encoded by (((((((((COB and COR1) and QCR7) and RIP1) and QCR6) and QCR9) and QCR10) and QCR8) and CYC1) and CYT1) and QCR2.
- 1.5 H(+) + 2 ferricytochrome c + ubiquinol -> 2 ferrocytochrome c + ubiquinone-9 in the C_3. Cytochrome b-c1 complex subunit Rieske, mitochondrial, encoded by (((((((((RIP1 and COB) and CYT1) and COR1) and QCR2) and QCR2) and QCR6) and QCR7) and QCR8) and QCR9) and QCR10.
- 6 H(+) + 4 ferrocytochrome c + oxygen -> 4 ferricytochrome c in the C_3. Cytochrome c oxidase subunit 1, encoded by ((((((((((COX1 and COX2) and COX3) and COX9) and COX4) and COX13) and COX6) and CYC1) and COX12) and COX8) and COX7) and COX5A.
- 2 pyruvate -> 2-acetolactate + CO2 in the C_3. Acetolactate synthase catalytic subunit, mitochondrial, encoded by ILV2 and ILV6.
- 2-acetolactate + NADPH -> (R)-3-hydroxy-3-methyl-2-oxobutanoate + NADP(+) in the C_3. Ketol-acid reductoisomerase, mitochondrial, encoded by ILV5.
- (R)-3-hydroxy-3-methyl-2-oxobutanoate -> (R)-3-methyl-2-oxobutanoate in the C_3. Dihydroxy-acid dehydratase, mitochondrial, encoded by ILV3.
- decanoyl-[acp] + malonyl-[acp] -> 3-oxododecanoyl-[acp] + CO2 + acyl-carrier protein in the C_3. 3-oxoacyl-[acyl-carrier-protein] synthase homolog, encoded by CEM1.
- acyl-carrier protein + malonyl-CoA <-> CoA + malonyl-[acp] in the C_3. Malonyl CoA-acyl carrier protein transacylase, mitochondrial, encoded by MCT1.
- malonyl-[acp] + octanoyl-[acp] -> 3-oxodecanoyl-[acp] + CO2 + acyl-carrier protein in the C_3. 3-oxoacyl-[acyl-carrier-protein] synthase homolog, encoded by CEM1.
- malonyl-[acp] + tetradecanoyl-[acp] -> 3-oxohexadecanoyl-[acp] + CO2 + acyl-carrier protein in the C_3. 3-oxoacyl-[acyl-carrier-protein] synthase homolog, encoded by CEM1.
- dodecanoyl-[acp] + malonyl-[acp] -> 3-oxotetradecanoyl-[acp] + CO2 + acyl-carrier protein in the C_3. 3-oxoacyl-[acyl-carrier-protein] synthase homolog, encoded by CEM1.
- acetyl-[acp] + malonyl-[acp] -> CO2 + acetoacetyl-[acp] + acyl-carrier protein in the C_3. 3-oxoacyl-[acyl-carrier-protein] synthase homolog, encoded by CEM1.
- hexanoyl-[acp] + malonyl-[acp] -> 3-oxooctanoyl-[acp] + CO2 + acyl-carrier protein in the C_3. 3-oxoacyl-[acyl-carrier-protein] synthase homolog, encoded by CEM1.
- butyryl-[acp] + malonyl-[acp] -> 3-oxohexanoyl-[acp] + CO2 + acyl-carrier protein in the C_3. 3-oxoacyl-[acyl-carrier-protein] synthase homolog, encoded by CEM1.
- hexadecanoyl-[acp] + malonyl-[acp] -> 3-oxostearoyl-[acp] + CO2 + acyl-carrier protein in the C_3. 3-oxoacyl-[acyl-carrier-protein] synthase homolog, encoded by CEM1.
- 5-Formyltetrahydrofolate -> 5,10-methenyltetrahydrofolate in the C_3. tetrahydrofolate aminomethyltransferase, mitochondrial, encoded by (((GCV3 and PDB1) and GCV1) and PDA1) and GCV2.
- Hydrogen peroxide + Reduced thioredoxin -> Oxidized thioredoxin in the C_3. hydrogen peroxide reductase (thioredoxin), mitochondrial, encoded by PRX1 and TRX3.
- Thiamine diphosphate -> 2 phosphate + thiamin in the C_1. thiamin diphosphatase, extracellular, encoded by PHO3.
- 2',3'-Cyclic AMP <-> Adenosine 2'-phosphate in the C_2. ADP-ribose 2,3-cyclic phosphodiesterase, encoded by CPD1.
- 2-Deoxy-D-glucose 6-phosphate -> 2-Deoxy-D-glucose + phosphate in the C_2. 2-deoxyglucose-6-phosphatase, encoded by DOG2 or DOG1.
- GTP -> GMP + 2 phosphate in the C_2. GTP diphosphohydrolase, encoded by YND1.
- (S)-3-Methyl-2-oxopentanoate <-> 2-methylbutyraldehyde + CO2 in the C_2. 3-Methyl-2-oxopentanoate decarboxylase, encoded by ARO10.
- 2-methylbutyraldehyde + NADPH -> 2-methyl-1-butanol + NADP(+) in the C_2. aldehyde dehydrogenase (2-methylbutanol, NADP), encoded by (ADH6 or ADH7) or YPR1.
- 1-phosphatidyl-1D-myo-inositol 3,5-bisphosphates -> 1-phosphatidyl-1D-myo-inositol 3-phosphates + phosphate in the C_2. Inositol-1,4,5-trisphosphate 5-phosphatase 3, encoded by ((SAC1 or INP52) or FIG4) or INP53.
- ATP + pyridoxine -> ADP + pyridoxine 5'-phosphate in the C_2. Pyridoxine kinase, no gene assigned.
- oxygen + pyridoxine 5'-phosphate <-> hydrogen peroxide + pyridoxal 5'-phosphate in the C_2. Pyridoxamine 5'-phosphate oxidase, encoded by PDX3.
- NADPH + dihydrofolate -> NADP(+) + tetrahydrofolate in the C_3. Dihydrofolate reductase, encoded by DFR1.
- butyryl-CoA + oxygen -> hydrogen peroxide + trans-delta2-butaenoyl-CoA in the C_2. Acyl-coenzyme A oxidase, encoded by POX1.
- hexanoyl-CoA + oxygen -> hydrogen peroxide + trans-delta2-hexaenoyl-CoA in the C_2. Acyl-coenzyme A oxidase, encoded by POX1.
- octanoyl-CoA + oxygen -> hydrogen peroxide + trans-delta2-octaenoyl-CoA in the C_2. Acyl-coenzyme A oxidase, encoded by POX1.
- NAD(+) -> AMP + nicotinamide mononucleotide in the C_4. NAD diphosphatase, peroxisomal, encoded by NPY1.
- (R)-S-lactoylglutathione -> (R)-lactate + glutathione in the C_3. Hydroxyacylglutathione hydrolase, mitochondrial, encoded by GLO4.
- ATP + D-fructose 1-phosphate -> ADP + beta-D-fructofuranose 1,6-bisphosphate in the C_2. 1-phosphofructokinase (fructose 1-phosphate kinase), no gene assigned.
- sucrose -> D-fructose + alpha-D-glucose in the C_1. Invertase 2, encoded by SUC2.
- GDP + GTP -> P1,P4-bis(5'-guanosyl) tetraphosphate + phosphate in the C_2. 5',5'''-P-1,P-4-tetraphosphate phosphorylase, encoded by APA1.
- ADP + sulfate <-> 5'-adenylyl sulfate + phosphate in the C_2. ADP-sulfurylase, encoded by APA1.
- 5'-adenylyl sulfate + ATP -> 3'-phospho-5'-adenylyl sulfate + ADP in the C_2. Adenylyl-sulfate kinase, encoded by MET14.
- ADP + GTP -> P1,P4-bis(5'-adenosyl) tetraphosphate + phosphate in the C_2. 5',5'''-P-1,P-4-tetraphosphate phosphorylase, encoded by APA1.
- P1,P4-bis(5'-adenosyl) tetraphosphate <-> 2 ADP in the C_2. Ap4A hydrolase, encoded by HNT2.
- Heme O + NADH + O2 -> Heme A + NAD(+) in the C_3. Heme O monooxygenase, mitochondrial, encoded by (ARH1 and COX15) and YAH1.
- GTP -> guanosine + 3 phosphate in the C_2. Nucleoside triphosphatase, no gene assigned.
- 1-phosphatidyl-1D-myo-inositol 3,5-bisphosphates + ADP -> 1-phosphatidyl-1D-myo-inositol 3-phosphates + ATP in the C_2. 1-phosphatidylinositol-3-phosphate 5-kinase FAB1, encoded by FAB1.
- 2 ferricytochrome b5 + NADH -> 2 ferrocytochrome b5 + NAD(+) in the C_2. cytochrome b5, encoded by PGA3.
- CMP -> cytidine + phosphate in the C_2. 5'-nucleotidase (CMP), encoded by SDT1.
- cytidine -> NH3 + uridine in the C_2. Cytidine deaminase, encoded by CDD1.
- GTP + cytidine -> CMP + GDP in the C_2. Uridine kinase, encoded by URK1.
- ATP + sulfate -> 5'-adenylyl sulfate + diphosphate in the C_2. Sulfate adenylyltransferase, encoded by MET3.
- CMP -> D-ribose 5-phosphate + cytosine in the C_2. CMP glycosylase, no gene assigned.
- cytosine -> NH3 + uracil in the C_2. Cytosine deaminase, encoded by FCY1.
- free fatty acids diene even-CoA + oxygen -> hydrogen peroxide + trans-3-5-diene-CoA in the C_2. Acyl-coenzyme A oxidase, encoded by POX1.
- 4-methyl-2-oxopentanoate <-> 3-Methylbutanal + CO2 in the C_2. 4-Methyl-2-oxopentanoate decarboxylase, encoded by ARO10.
- 3-Methylbutanal + NADPH -> Isoamyl alcohol + NADP(+) in the C_2. aldehyde dehydrogenase (isoamyl alcohol, NADP), encoded by ADH6 or ADH7.
- alpha-aminopropiononitrile -> L-alanine + NH3 in the C_2. Probable hydrolase NIT2, encoded by (NIT1 or NIT2) or NIT3.
- gamma-amino-gamma-cyanobutanoate -> L-glutamate + NH3 in the C_2. Probable hydrolase NIT2, encoded by (NIT1 or NIT2) or NIT3.
- indole-3-acetonitrile -> NH3 + indoleacetate in the C_2. Probable hydrolase NIT2, encoded by (NIT1 or NIT2) or NIT3.
- trans-2-C161-CoA -> trans-3-C16-CoA in the C_4. Peroxisomal 2,4-dienoyl-CoA reductase SPS19, encoded by SPS19.
- trans-3-C16-CoA -> trans-2-C16-CoA in the C_4. Delta(3,5)-Delta(2,4)-dienoyl-CoA isomerase, encoded by ECI1 or DCI1.
- trans-2-C16-CoA -> 3-hydroxy-C16-CoA in the C_4. Acyl-coenzyme A oxidase, encoded by POX1.
- NAD(+) + 3-hydroxy-C16-CoA -> NADH + 3-keto-C16-CoA in the C_4. D-3-hydroxyacyl-CoA dehydrogenase, encoded by FOX2.
- CoA + 3-keto-C16-CoA -> acetyl-CoA + myristoyl-CoA in the C_4. 3-ketoacyl-CoA thiolase, peroxisomal, encoded by POT1.
- acetyl-CoA + glyoxylate -> CoA + malate in the C_4. malate synthase, encoded by DAL7 or MLS1.
- oxaloacetate + acetyl-CoA -> CoA + citrate in the C_4. Citrate synthase, peroxisomal, encoded by CIT2.
- acetyl-CoA + carnitinium -> CoA + O-acetylcarnitine in the C_4. Carnitine O-acetyltransferase, peroxisomal, encoded by CAT2.
- isocitrate -> glyoxylate + succinate in the C_2. Isocitrate lyase, encoded by ICL1 or ICL2.
- NADPH + R-3-hydroxylhe 3-Keto-C22-CoA -> 3-hydroxy-C22-CoA + NADP(+) in the C_2. 3-hydroxyacyl-[acyl-carrier-protein] dehydrase, encoded by FAS1.
- NADH + ubiquinone-9 -> NAD(+) + ubiquinol in the C_3. Acyl carrier protein, mitochondrial, encoded by (((ACP1 and CEM1) and MCT1) and OAR1) or NDI1.
- oxygen + pyridoxine <-> hydrogen peroxide + pyridoxal in the C_2. Pyridoxamine 5'-phosphate oxidase, encoded by PDX3.
- ATP + pyridoxal -> ADP + pyridoxal 5'-phosphate in the C_2. Pyridoxine kinase, encoded by BUD16 or BUD17.
- NH3 + oxygen + pyridoxal <-> hydrogen peroxide + pyridoxamine in the C_2. Pyridoxamine 5'-phosphate oxidase, encoded by PDX3.
- ATP + pyridoxamine -> ADP + pyridoxamine 5'-phosphate in the C_2. Pyridoxine kinase, no gene assigned.
- oxygen + pyridoxamine 5'-phosphate -> NH3 + hydrogen peroxide + pyridoxal 5'-phosphate in the C_2. Pyridoxamine 5'-phosphate oxidase, encoded by PDX3.
- pyridoxamine 5'-phosphate -> phosphate + pyridoxamine in the C_2. Hypothetical enzyme, no gene assigned.
- Diphosphoinositol tetrakisphosphate -> 1D-myo-Inositol 1,3,4,5,6-pentakisphosphate + phosphate in the C_2. diphosphoinositol-1,3,4,6-tetrakisphosphate diphosphohydrolase, encoded by DDP1 or VIP1.
- Thiamin monophosphate -> phosphate + thiamin in the C_1. thiamin phosphatase, extracellular, encoded by PHO3.
- L-glutamate + 3-(4-hydroxyphenyl)pyruvate <-> 2-oxoglutarate + L-tyrosine in the C_4. Aspartate aminotransferase, peroxisomal, encoded by AAT2.
- L-glutamate + oxaloacetate <-> L-aspartate + 2-oxoglutarate in the C_4. Aspartate aminotransferase, peroxisomal, encoded by AAT2.
- NADP(+) + isocitrate -> NADPH + oxalosuccinate in the C_4. Isocitrate dehydrogenase [NADP], encoded by IDP3.
- oxalosuccinate -> 2-oxoglutarate + CO2 in the C_4. Isocitrate dehydrogenase [NADP], encoded by IDP3.
- (R)-mevalonate + GTP -> (R)-5-phosphomevalonate + GDP in the C_2. Mevalonate kinase, encoded by ERG12.
- (R)-mevalonate + ATP -> (R)-5-phosphomevalonate + ADP in the C_2. Mevalonate kinase, encoded by ERG12.
- 1,3-beta-D-Glucan -> D-Glucose in the C_1. Exo-1,3-beta-glucan glucohydrase, encoded by DSE4.
- CoA -> Adenosine 3',5'-bisphosphate + 2 H(+) + pantetheine 4'-phosphate in the C_3. acyl carrier protein synthase, mitochondrial, encoded by PPT2.
- ATP + pantetheine 4'-phosphate -> dephospho-CoA + diphosphate in the C_3. Phospho-pantethiene adenylyltransferase, no gene assigned.
- ATP + dephospho-CoA -> ADP + CoA in the C_3. Dephosphocoa kinase, no gene assigned.
- 2 hydrogen peroxide -> oxygen in the C_2. Catalase T, encoded by CTT1.
- FADH2 + ubiquinone-9 <-> FAD + ubiquinol in the C_3. Succinate dehydrogenase [ubiquinone] cytochrome b subunit, mitochondrial, encoded by ((SDH3 and SDH1) and SDH2) and SDH4.
- 2 5-aminolevulinate -> porphobilinogen in the C_2. Porphobilinogen synthase, encoded by HEM2.
- 4 porphobilinogen -> 4 NH3 + hydroxymethylbilane in the C_2. Porphobilinogen deaminase, encoded by HEM3.
- hydroxymethylbilane -> uroporphyrinogen III in the C_2. Uroporphyrinogen-III synthase, encoded by HEM4.
- uroporphyrinogen III -> 4 CO2 + coproporphyrinogen in the C_2. Uroporphyrinogen decarboxylase, encoded by HEM12.
- coproporphyrinogen + oxygen -> 2 CO2 + protoporphyrinogen in the C_2. Coproporphyrinogen III oxidase, encoded by HEM13.
- 3-isopropylmalate <-> 2-isopropylmalate in the C_2. 3-isopropylmalate dehydratase, encoded by LEU1.
- 2-isopropylmaleate <-> 2-isopropylmalate in the C_2. 3-isopropylmalate dehydratase, encoded by LEU1.
- ATP + beta-D-glucose -> ADP + alpha-D-glucose 6-phosphate in the C_2. Hexokinase-1, encoded by HXK1 or HXK2.
- 5-Formyltetrahydrofolate + ATP -> 5,10-methenyltetrahydrofolate + ADP + phosphate in the C_2. 5-formethyltetrahydrofolate cyclo-ligase, encoded by FAU1.
- 2-Methylcitrate -> methylisocitrate in the C_3. aconitase, mitochondrial, encoded by PDH1.
- ATP + CoA + decanoic acid -> AMP + decanoyl-CoA + diphosphate in the C_4. Long-chain-fatty-acid--CoA ligase 2,, encoded by FAA2.
- ATP + CoA + lauric acid -> AMP + lauroyl-CoA + diphosphate in the C_4. Long-chain-fatty-acid--CoA ligase 2, encoded by FAA2.
- ATP + CoA + tetradecanoyl-9-ene acid -> AMP + diphosphate + tetradecanoyl-9-ene-CoA in the C_2. Long-chain-fatty-acid--CoA ligase 4, encoded by FAA4.
- ATP + CoA + oleic acid -> AMP + diphosphate + octadecanoyl-9-ene-CoA in the C_2. Long-chain-fatty-acid--CoA ligase 4, encoded by FAA4.
- ATP + CoA + hexadecanoyl-9-ene acid -> AMP + diphosphate + hexadecanoyl-9-ene-CoA in the C_2. Long-chain-fatty-acid--CoA ligase 4, encoded by FAA4.
- L-1-pyrroline-3-hydroxy-5-carboxylate + NADH -> NAD(+) + trans-4-hydroxy-L-proline in the C_2. Pyrroline-5-carboxylate reductase, encoded by PRO3.
- L-1-pyrroline-3-hydroxy-5-carboxylate + NADPH -> NADP(+) + trans-4-hydroxy-L-proline in the C_2. Pyrroline-5-carboxylate reductase, encoded by PRO3.
- trans-3-5-diene-CoA -> trans-2-4-diene-CoA in the C_4. Delta(3,5)-Delta(2,4)-dienoyl-CoA isomerase, encoded by DCI1.
- trans-2-4-diene-CoA -> trans-3-C16-CoA in the C_4. Peroxisomal 2,4-dienoyl-CoA reductase SPS19, encoded by SPS19.
- trans-2-4-diene-CoA -> trans-3-C18-CoA in the C_4. Peroxisomal 2,4-dienoyl-CoA reductase SPS19, encoded by SPS19.
- trans-3-C18-CoA -> trans-2-C18-CoA in the C_4. Delta(3,5)-Delta(2,4)-dienoyl-CoA isomerase, encoded by ECI1 or DCI1.
- trans-2-C18-CoA -> 3-hydroxy-C18-CoA in the C_4. Acyl-coenzyme A oxidase, encoded by POX1.
- NAD(+) + 3-hydroxy-C18-CoA -> 3-keto-C18-CoA + NADH in the C_4. D-3-hydroxyacyl-CoA dehydrogenase, encoded by FOX2.
- CoA + 3-keto-C18-CoA -> acetyl-CoA + palmitoyl-CoA in the C_4. 3-ketoacyl-CoA thiolase, peroxisomal, encoded by POT1.
- trans-2-4-diene-CoA -> trans-3-C14-CoA in the C_4. Peroxisomal 2,4-dienoyl-CoA reductase SPS19, encoded by SPS19.
- trans-3-C14-CoA -> trans-2-C14-CoA in the C_4. Delta(3,5)-Delta(2,4)-dienoyl-CoA isomerase, encoded by ECI1 or DCI1.
- trans-2-C14-CoA -> 3-hydroxy-C14-CoA in the C_4. Acyl-coenzyme A oxidase, encoded by POX1.
- NAD(+) + 3-hydroxy-C14-CoA -> NADH + 3-keto-C14-CoA in the C_4. D-3-hydroxyacyl-CoA dehydrogenase, encoded by FOX2.
- CoA + 3-keto-C14-CoA -> acetyl-CoA + lauroyl-CoA in the C_4. 3-ketoacyl-CoA thiolase, peroxisomal, encoded by POT1.
- 2-nonaprenyl-6-methoxyphenol + oxygen -> 2-nonaprenyl-6-methoxy-1,4-benzoquinone in the C_3. 2-octaprenyl-6-methoxyphenol hydroxylase, no gene assigned.
- 2-nonaprenyl-6-methoxy-1,4-benzoquinone + S-adenosyl-L-methionine -> 2-nonaprenyl-3-methyl-6-methoxy-1,4-benzoquinone + S-adenosyl-L-homocysteine in the C_3. Ubiquinone biosynthesis methyltransferase COQ5, mitochondrial, encoded by (((((COQ4 and COQ8) and COQ9) and COQ6) and COQ5) and COQ3) and CAT5.
- 2-nonaprenyl-3-methyl-6-methoxy-1,4-benzoquinone + oxygen -> 3-demethylubiquinone-9 in the C_3. Ubiquinone biosynthesis monooxygenase COQ6, encoded by (((((COQ4 and COQ8) and COQ9) and COQ6) and COQ5) and COQ3) and CAT5.
- 3-demethylubiquinone-9 + S-adenosyl-L-methionine -> S-adenosyl-L-homocysteine + ubiquinol in the C_3. Hexaprenyldihydroxybenzoate methyltransferase, mitochondrial, encoded by (((((COQ4 and COQ8) and COQ9) and COQ6) and COQ5) and COQ3) and CAT5.
- 2-nonaprenyl-3-methyl-6-methoxy-1,4-benzoquinone + O2 -> 3-demethylubiquinone-9 in the C_3. Protein required for ubiquinone (Coenzyme Q) biosynthesis, encoded by (((((COQ4 and COQ8) and COQ9) and COQ6) and COQ5) and COQ3) and CAT5.
- protoporphyrin -> heme in the C_3. Ferrochelatase, mitochondrial, encoded by HEM15.
- trans-delta2-hexaenoyl-CoA -> 3-hydroxyhexanoyl-CoA in the C_4. Acyl-coenzyme A oxidase, encoded by POX1.
- NAD(+) + 3-hydroxyhexanoyl-CoA -> NADH + 3-oxohexanoyl-CoA in the C_4. D-3-hydroxyacyl-CoA dehydrogenase, encoded by FOX2.
- CoA + 3-oxohexanoyl-CoA -> acetyl-CoA + butyryl-CoA in the C_4. 3-ketoacyl-CoA thiolase, peroxisomal, encoded by POT1.
- trans-delta2-octaenoyl-CoA -> 3-hydroxyoctanoyl-CoA in the C_4. Acyl-coenzyme A oxidase, encoded by POX1.
- NAD(+) + 3-hydroxyoctanoyl-CoA -> NADH + 3-keto-octanoyl-CoA in the C_4. D-3-hydroxyacyl-CoA dehydrogenase, encoded by FOX2.
- CoA + 3-keto-octanoyl-CoA -> acetyl-CoA + hexanoyl-CoA in the C_4. 3-ketoacyl-CoA thiolase, peroxisomal, encoded by POT1.
- trans-2-decaenoyl-CoA -> 3-hydroxydecanoyl-CoA in the C_4. Acyl-coenzyme A oxidase, encoded by POX1.
- NAD(+) + 3-hydroxydecanoyl-CoA -> NADH + 3-keto-decanoyl-CoA in the C_4. D-3-hydroxyacyl-CoA dehydrogenase, encoded by FOX2.
- CoA + 3-keto-decanoyl-CoA -> acetyl-CoA + octanoyl-CoA in the C_4. 3-ketoacyl-CoA thiolase, peroxisomal, encoded by POT1.
- trans-2-dodecaenoyl-CoA -> 3-hydroxylauroyl-CoA in the C_4. Acyl-coenzyme A oxidase, encoded by POX1.
- NAD(+) + 3-hydroxylauroyl-CoA -> NADH + 3-keto-dodecanoyl-CoA in the C_4. D-3-hydroxyacyl-CoA dehydrogenase, encoded by FOX2.
- CoA + 3-keto-dodecanoyl-CoA -> acetyl-CoA + decanoyl-CoA in the C_4. 3-ketoacyl-CoA thiolase, peroxisomal, encoded by POT1.
- ATP + nicotinamide mononucleotide -> NAD(+) + diphosphate in the C_3. Nicotinamide-nucleotide adenylyltransferase 1, encoded by NMA1.
- (S)-3-Methyl-2-oxopentanoate -> 2-methylbutyraldehyde + CO2 in the C_2. 3-Methyl-2-oxopentanoate decarboxylase, encoded by THI3.
- Indolepyruvate <-> CO2 + Indole-3-acetaldehyde in the C_2. Indole-3-pyruvate decarboxylase, encoded by ARO10.
- ATP + D-tagatofuranose 6-phosphate -> ADP + D-tagatofuranose 1,6-bisphosphate in the C_2. Phosphofructokinase 1, encoded by PFK1.
- ADP -> AMP + phosphate in the C_2. nucleoside-diphosphatase (ADP), encoded by YND1.
- GDP -> GMP + phosphate in the C_2. nucleoside-diphosphatase (GDP), encoded by YND1 and GDA1.
- CTP + phosphatidate <-> CDP-diacylglycerol + diphosphate in the C_3. Phosphatidate cytidylyltransferase, encoded by CDS1.
- CDP-diacylglycerol + phosphatidylglycerol -> CMP + cardiolipin in the C_3. Cardiolipin synthetase, encoded by CRD1.
- CDP-diacylglycerol + sn-glycerol 3-phosphate <-> CMP + phosphatidylglycerophosphate in the C_3. CDP-diacylglycerol--glycerol-3-phosphate 3-phosphatidyltransferase, encoded by PGS1.
- phosphatidylglycerophosphate -> phosphate + phosphatidylglycerol in the C_3. Phosphatidylglycerol phosphate phosphatase A, no gene assigned.
- phosphatidylglycerol -> sn-glycerol 3-phosphate + diacylglycerol in the C_3. Phosphatidyl Glycerol phospholipase C;, encoded by PGC1.
- CDP-diacylglycerol + L-serine <-> CMP + phosphatidylserine in the C_3. CDP-diacylglycerol--serine O-phosphatidyltransferase, encoded by CHO1.
- phosphatidylserine -> CO2 + phosphatidylethanolamines in the C_3. Phosphatidylserine decarboxylase proenzyme 1, mitochondrial, encoded by PSD1.
- ATP + deoxyribose -> 2-deoxy-D-ribose 5-phosphate + ADP in the C_2. Probable ribokinase, encoded by RBK1.
- indole-3-acetamide -> NH3 + indole-3-acetate in the C_2. Probable amidase, encoded by AMD2.
- 2-phenylacetamide -> NH3 + phenylacetic acid in the C_2. Probable amidase, encoded by AMD2.
- 4-guanidinobutanamide -> 4-guanidinobutanoate + NH3 in the C_2. Probable amidase, encoded by AMD2 or HER2.
- 3-hydroxy-2-methylpropanoyl-CoA -> CoA + 3-hydroxy-2-methylpropanoate in the C_3. 3-hydroxy-2-methylpropanoyl-CoA hydro-lyase, encoded by EHD3.
- O-acetylcarnitine + CoA -> acetyl-CoA + carnitinium in the C_3. Putative mitochondrial carnitine O-acetyltransferase, encoded by YAT1.
- AMP -> adenosine + phosphate in the C_2. 5'-nucleotidase, no gene assigned.
- trans-2-C181-CoA -> trans-3-C18-CoA in the C_4. Peroxisomal 2,4-dienoyl-CoA reductase SPS19, encoded by SPS19.
- trans-2-C141-CoA -> trans-3-C14-CoA in the C_4. Peroxisomal 2,4-dienoyl-CoA reductase SPS19, encoded by SPS19.
- L-threonine -> 2-oxobutanoate + NH3 in the C_3. Threonine dehydratase, mitochondrial, encoded by ILV1.
- GTP -> 2,5-diamino-6-hydroxy-4-(5'-phosphoribosylamino)-pyrimidine + diphosphate + formate in the C_2. GTP cyclohydrolase-2, encoded by RIB1.
- 2,5-diamino-6-hydroxy-4-(5'-phosphoribosylamino)-pyrimidine -> 5-amino-6-(5-phosphoribosylamino)uracil + NH3 in the C_2. 5-amino-6-(5-phosphoribosylamino)uracil reductase, encoded by RIB7.
- 5-amino-6-(5-phosphoribosylamino)uracil + NADPH -> 5-amino-6-(5'-phosphoribitylamino)uracil + NADP(+) in the C_2. 5-amino-6-(5-phosphoribosylamino)uracil reductase, encoded by RIB7.
- 5-amino-6-(5'-phosphoribitylamino)uracil -> 4-(1-D-ribitylamino)-5-amino-2,6-dihydroxypyrimidine + phosphate in the C_2. Pyrimidine phosphatase, no gene assigned.
- NADPH + dihydrosirohydrochlorin -> NADP(+) + sirohydrochlorin in the C_2. sirohydrochlorin dehydrogenase, encoded by MET8.
- CoA -> Adenosine 3',5'-bisphosphate + Pantetheine 4'-phosphate in the C_4. CoA hydrolase (peroxisomal), encoded by PCD1.
- ATP + L-lysine + tRNA(Lys) -> AMP + L-lysyl-tRNA(Lys) + diphosphate in the C_3. Lysyl-tRNA synthetase, mitochondrial, encoded by MSK1 and YPR1.
- NADPH + thioredoxin disulfide -> NADP(+) + thioredoxin dithiol in the C_3. Thioredoxin reductase 2, mitochondrial, encoded by TRR2.
- trans-delta2-butaenoyl-CoA -> 3-hydroxybutanoyl-CoA in the C_4. Acyl-coenzyme A oxidase, encoded by POX1.
- NAD(+) + 3-hydroxybutanoyl-CoA -> NADH + 3-keto-butanoyl-CoA in the C_4. D-3-hydroxyacyl-CoA dehydrogenase, encoded by FOX2.
- CoA + 3-keto-butanoyl-CoA -> 2 acetyl-CoA in the C_4. 3-ketoacyl-CoA thiolase, peroxisomal, encoded by POT1.
- GTP -> 7,8-dihydroneopterin 3'-triphosphate + formate in the C_2. GTP cyclohydrolase 1, encoded by FOL2.
- 7,8-dihydroneopterin 3'-triphosphate -> 7,8-dihydroneopterin + 3 phosphate in the C_2. Alkaline phosphatase, encoded by PHO8.
- 7,8-dihydroneopterin -> 2-amino-6-(hydroxymethyl)-7,8-dihydropteridin-4-ol + glycolaldehyde in the C_2. Dihydroneopterin aldolase, encoded by FOL1.
- 2-amino-6-(hydroxymethyl)-7,8-dihydropteridin-4-ol + ATP -> (2-amino-4-hydroxy-7,8-dihydropteridin-6-yl)methyl trihydrogen diphosphate + AMP in the C_2. 2-amino-4-hydroxy-6-hydroxymethyldihydropteridine pyrophosphokinase, encoded by FOL1.
- 7,8-dihydroneopterin 3'-triphosphate -> 7,8-dihydroneopterin 3'-phosphate + diphosphate in the C_2. Dihydroneopterin triphosphate pyrophosphorylase, no gene assigned.
- 7,8-dihydroneopterin 3'-phosphate -> 7,8-dihydroneopterin + phosphate in the C_2. ATPase GET3, encoded by GET3.
- acyl CoAs -> CoA + acyl acids in the C_4. Peroxisomal acyl-coenzyme A thioester hydrolase 1, encoded by TES1.
- adenosine + phosphate <-> adenine + alpha-D-ribose 1-phosphate in the C_3. Purine nucleoside phosphorylase, encoded by PNP1.
- guanosine + phosphate <-> alpha-D-ribose 1-phosphate + guanine in the C_3. Purine nucleoside phosphorylase, encoded by PNP1.
- 3',5'-cyclic dAMP -> dAMP in the C_2. 3',5'-cyclic-nucleotide phosphodiesterase 2, encoded by PDE2.
- dAMP -> deoxyadenosine + phosphate in the C_2. 5'-nucleotidase, no gene assigned.
- deoxyadenosine -> NH3 + deoxyinosine in the C_2. Adenosine deaminase, encoded by AAH1.
- 3',5'-cyclic IMP -> IMP in the C_2. 3',5'-cyclic-nucleotide phosphodiesterase 2, encoded by PDE2.
- 3',5'-cyclic GMP -> GMP in the C_2. 3',5'-cyclic-nucleotide phosphodiesterase 2, encoded by PDE2.
- 3',5'-cyclic CMP -> CMP in the C_2. 3',5'-cyclic-nucleotide phosphodiesterase 2, encoded by PDE2.
- 2 hydrogen peroxide -> oxygen in the C_4. Peroxisomal catalase A, encoded by CTA1.
- ATP -> AMP + 2 phosphate in the C_2. ATP diphosphohydrolase, encoded by YND1.
- ADP + ATP -> P1,P4-bis(5'-adenosyl) tetraphosphate + phosphate in the C_2. ATP adenylyltransferase, encoded by APA2.
- diphosphate -> 2 phosphate in the C_2. Inorganic pyrophosphatase, encoded by IPP1.
- UDP -> UMP + phosphate in the C_2. nucleoside-diphosphatase (UDP), encoded by YND1.
- melibiose -> D-galactose + alpha-D-glucose in the C_2. Alpha-galactosidase, encoded by YBR184W.
- raffinose -> D-galactose + sucrose in the C_2. Alpha-galactosidase, encoded by YBR184W.
- alpha-D-fucosides -> D-galactose + alpha-D-glucose in the C_2. Alpha-galactosidase, encoded by YBR184W. Closed in the default model.
- NADPH + methylglyoxal -> L-Lactaldehyde + NADP(+) in the C_2. L-Lactaldehyde:NADP+ 1-oxidoreductase, encoded by GRE2.
- D-xylose -> Xylitol in the C_2. Aldose, encoded by GRE3.
- NADH + ubiquinone-9 -> NAD(+) + ubiquinol in the C_3. NADH-ubiquinone oxidoreductase, mitochondrial, no gene assigned.
- maltose -> 2 alpha-D-glucose in the C_2. Probable alpha-glucosidase FSP2, encoded by ((((MAL32 or IMA1) or MAL12) or IMA3) or IMA5) or IMA4.
- 6-O-(alpha-D-Galactopyranosyl)-D-glucopyranose -> D-galactose + alpha-D-glucose in the C_2. Probable alpha-glucosidase FSP2, encoded by IMA4.
- ATP + CoA + itaconate <-> ADP + itaconyl-CoA + phosphate in the C_3. Succinyl-CoA ligase [ADP-forming] subunit alpha, mitochondrial, encoded by LSC1.
- ATP -> 3',5'-cyclic AMP + diphosphate in the C_2. Adenylate cyclase, encoded by CYR1.
- ATP + L-tryptophan + tRNA(Trp) -> AMP + L-tryptophanyl-tRNA(Trp) + diphosphate in the C_3. Tryptophanyl-tRNA synthetase, mitochondrial, encoded by MSW1.
- ATP + riboflavin -> ADP + FMN in the C_3. Riboflavin kinase, encoded by FMN1.
- ATP + FMN -> FAD + diphosphate in the C_3. FAD synthetase, no gene assigned.
- ATP + beta-D-glucose -> ADP + beta-D-glucose 6-phosphate in the C_2. Glucokinase GLK1, encoded by GLK1.
- UDP + ergosterol 3-beta-D-glucoside -> UDPglucose + ergosterol in the C_2. UDP-glucose:ergosterol glucosyltransferase, encoded by ATG26.
- UDPglucose -> 1,6-beta-D-Glucan + UDP in the C_2. 1,6-beta-glucan synthase, encoded by SKN1 or KRE6.
- diacylglycerol pyrophosphate -> phosphate + phosphatidate in the C_2. Lipid phosphate phosphatase 1, encoded by LPP1.
- Pectin <-> D-Galacturonate in the C_1. Endopolygalacturonase (extracellular), encoded by PGU1.
- 5-phospho-alpha-D-ribose 1-diphosphate + quinolinate -> CO2 + diphosphate + nicotinate D-ribonucleotide in the C_3. Nicotinate-nucleotide pyrophosphorylase [carboxylating], encoded by BNA6.
- AMP + ITP <-> ADP + IDP in the C_3. Adenylate kinase 2, encoded by ADK2.
- AMP + GTP <-> ADP + GDP in the C_3. Adenylate kinase 2, encoded by ADK2.
- FMN -> phosphate + riboflavin in the C_1. acid phosphatase, extracellular (secreted), encoded by PHO5.
- AMP + ATP <-> 2 ADP in the C_2. Adenylate kinase cytosolic, encoded by ADK1.
- AMP + GTP <-> ADP + GDP in the C_2. Adenylate kinase cytosolic, encoded by ADK1.
- maltose -> 2 D-Glucose in the C_2. alpha-glucosidase, encoded by IMA2.
- (R)-2,3-dihydroxy-3-methylbutanoate -> 3-methyl-2-oxobutanoate in the C_3. Dihydroxy-acid dehydratase, mitochondrial, encoded by ILV3.
- dGMP -> deoxyguanosine + phosphate in the C_2. 5'-nucleotidase, no gene assigned.
- CMP -> cytidine + phosphate in the C_2. 5'-nucleotidase, no gene assigned.
- 2,5-diamino-6-ribitylamino-4(3H)-pyrimidinone 5'-phosphate -> 5-amino-6-(5'-phosphoribitylamino)uracil + NH3 in the C_2. 2,5-diamino-6-ribitylamino-4(3H)-pyrimidinone 5'-phosphate deaminase, encoded by RIB2.
- ATP -> ADP + phosphate in the C_2. ATP drain flux for constant maintanence requirements, no gene assigned.
- ATP + ethanolamine -> ADP + ethanolamine phosphate in the C_2. Ethanolamine kinase, encoded by EKI1.
- AMP -> IMP + NH3 in the C_2. AMP deaminase, encoded by AMD1.
- AMP -> D-ribose 5-phosphate + adenine in the C_2. AMP deaminase, encoded by (YBR284W or YJL070C) or AMD1.
- ATP + CoA + palmitic acid -> AMP + diphosphate + palmitoyl-CoA in the C_4. Very long-chain fatty acyl-CoA synthetase, encoded by FAT1.
- ATP + CoA + hexadecanoyl-9-ene acid -> AMP + diphosphate + hexadecanoyl-9-ene-CoA in the C_4. Very long-chain fatty acyl-CoA synthetase, encoded by FAT1.
- ATP + CoA + stearic acid -> AMP + diphosphate + octadecanoyl-CoA in the C_4. Very long-chain fatty acyl-CoA synthetase, encoded by FAT1.
- ATP + CoA + tetradecanoyl-9-ene acid -> AMP + diphosphate + tetradecanoyl-9-ene-CoA in the C_4. Very long-chain fatty acyl-CoA synthetase, encoded by FAT1.
- ATP + CoA + oleic acid -> AMP + diphosphate + octadecanoyl-9-ene-CoA in the C_4. Very long-chain fatty acyl-CoA synthetase, encoded by FAT1.
- ATP + CoA + C26 acid -> AMP + diphosphate + C26-CoA in the C_4. Very long-chain fatty acyl-CoA synthetase, encoded by FAT1.
- ATP + CoA + C24 acid -> AMP + diphosphate + C24-CoA in the C_4. Very long-chain fatty acyl-CoA synthetase, encoded by FAT1.
- 2-dehydropantoate + NADPH -> (R)-pantoate + NADP(+) in the C_3. Ketol-acid reductoisomerase, mitochondrial, encoded by ILV5.
- allantoin <-> allantoate in the C_2. Allantoinase, encoded by DAL1.
- ATP + IDP <-> ADP + ITP in the C_2. Nucleoside diphosphate kinase, encoded by YNK1.
- AMP + ITP <-> ADP + IDP in the C_2. Adenylate kinase cytosolic, encoded by ADK1.
- FMN -> phosphate + riboflavin in the C_2. Acid phosphatase PHO11, encoded by PHO11 or PHO12.
- ATP + riboflavin -> ADP + FMN in the C_2. Riboflavin kinase, encoded by FMN1.
- ATP + FMN -> FAD + diphosphate in the C_2. FAD synthetase, encoded by FAD1.
- FAD + succinate <-> FADH2 + fumarate in the C_3. Succinate dehydrogenase [ubiquinone] cytochrome b subunit, mitochondrial, encoded by (((((SDH3 and SDH1) and SDH2) and SDH4) and SHH4) and SHH3) and SDH9.
- fumarate <-> malate in the C_3. Fumarate hydratase, mitochondrial, encoded by FUM1.
- FADH2 + fumarate -> FAD + succinate in the C_3. Fumarate reductase, encoded by OSM1.
- Hydrogen peroxide + 2 Reduced glutathione -> Oxidized glutathione in the C_3. glutathione peroxidase, mitochondria, encoded by GRX5.
- NADPH + Oxidized glutathione -> NADP(+) + 2 Reduced glutathione in the C_3. glutathione oxidoreductase, encoded by GRX5 and GLR1.